One subsystem of unknown_taxon_SEED_model (freiburgermsu/CommScores), a genome-scale metabolic model of an organism or community that the file does not name: 4 reactions and 10 genes.
The model file names no subsystems; reactions are grouped by the subsystem or pathway that their identifiers have in BiGG, VMH, KEGG or MetaCyc, so a group may be only a fragment of its pathway.

- Acetyl-CoA + dTDP-4-amino-4,6-dideoxy-D-galactose => CoA + H+ + dTDP-4-acetamido-4,6-dideoxy-D-galactose in the cytosol. dTDP-4-amino-4,6-dideoxy-D-glucose acetyltransferase (EC 2.3.1.-, 2.3.1.210), encoded by PAl_S11_assembly.RAST.CDS.4505 or PAl_S11_assembly.RAST.CDS.4505_mRNA.
- dTDP-4-acetamido-4,6-dideoxy-D-galactose + Undecaprenyl-diphospho-N-acetylglucosamine-N-acetylmannosaminuronate <=> dTDP + Undecaprenyl-diphospho N-acetylglucosamine-N-acetylmannosaminuronate-N-acetamido-4,6-dideoxy-D-galactose in the cytosol. dTDP-N-4-acetamido-4,6-dideoxy-D-galactose transferase (EC 2.4.1.-, 2.4.1.325), encoded by PAl_S11_assembly.RAST.CDS.4502 or PAl_S11_assembly.RAST.CDS.4502_mRNA.
- UDP-N-acetylglucosamine + Undecaprenylphosphate <=> UMP + Undecaprenyl diphospho N-acetyl-glucosamine in the cytosol. UDP N acetyl D glucosamine undecaprenyl phosphate N acetyl D glucosamine phosphotransferase (EC 2.7.8.33), encoded by PAl_S11_assembly.RAST.CDS.1241 or PAl_S11_assembly.RAST.CDS.1241_mRNA or PAl_S11_assembly.RAST.CDS.4509 or PAl_S11_assembly.RAST.CDS.4509_mRNA.
- 2-Oxoglutarate + dTDP-4-amino-4,6-dideoxy-D-galactose <=> L-Glutamate + dTDP-4-oxo-6-deoxy-D-glucose in the cytosol. dTDP-4-amino-4,6-dideoxy-D-galactose:2-oxoglutarate aminotransferase (EC 2.6.1.-, 2.6.1.33, 2.6.1.59), encoded by PAl_S11_assembly.RAST.CDS.4504 or PAl_S11_assembly.RAST.CDS.4504_mRNA.

Subsystem: enterobacterial common antigen biosynthesis